Phenylalanine metabolism in Streptococcus pneumoniae GA41410
Subsystem of AGORA2 Streptococcus pneumoniae GA41410, a genome-scale metabolic model of Streptococcus pneumoniae GA41410, version 2.01. It holds 11 reactions and 13 genes.

reaction | equation | compartment | EC | gene rule | PMID
DDPA: 3-deoxy-D-arabino-heptulosonate 7-phosphate synthetase | D-Erythrose 4-phosphate + H2O + Phosphoenolpyruvate -> 2-Dehydro-3-deoxy-D-arabino-heptonate 7-phosphate + phosphate | cytosol | 4.1.2.15 | unknown genes and (SPAR70_RS12220 or SPAR70_RS12225) | -
DHQS: 3-dehydroquinate synthase | 2-Dehydro-3-deoxy-D-arabino-heptonate 7-phosphate -> 3-Dehydroquinate + phosphate | cytosol | 4.2.3.4 | SPAR70_RS10715 | -
DHQTi: 3-dehydroquinate dehydratase, irreversible | 3-Dehydroquinate -> 3-Dehydroshikimate + H2O | cytosol | 4.2.1.10 | SPAR70_RS10725 | -
SHK3Dr: shikimate dehydrogenase | 3-Dehydroshikimate + H+ + NADPH <-> NADP+ + Shikimate | cytosol | 1.1.1.25 | SPAR70_RS10720 | -
SHKK: shikimate kinase | ATP + Shikimate -> ADP + H+ + Shikimate 5-phosphate | cytosol | 2.7.1.71 | 760811.3.1382_1.peg | -
PSCVT: 3-phosphoshikimate 1-carboxyvinyltransferase | Phosphoenolpyruvate + Shikimate 5-phosphate <-> 5-O-(1-Carboxyvinyl)-3-phosphoshikimate + phosphate | cytosol | 2.5.1.19 | 760811.3.1383_6.peg | -
CHORS: chorismate synthase | 5-O-(1-Carboxyvinyl)-3-phosphoshikimate -> chorismate + phosphate | cytosol | 4.2.3.5 | 760811.3.1386_9.peg or 760811.3.1387_9.peg | -
CHORM: chorismate mutase | chorismate -> Prephenate | cytosol | 5.4.99.5 | 760811.3.1308_10.peg | -
LARGNAT: L-arogenate:2-oxoglutarate aminotransferase | L-Arogenate + Oxaloacetate <-> L-aspartate + Prephenate | cytosol | 2.6.1.57 | 760811.3.1553_21.peg or 760811.3.91_18.peg | -
PPNDH: prephenate dehydratase | H+ + Prephenate -> CO2 + H2O + keto-phenylpyruvate | cytosol | 4.2.1.51 | 760811.3.1381_13.peg | -
PHETA1: Phenylalanine Transaminase | 2-Oxoglutarate + L-phenylalanine <-> L-glutamate + keto-phenylpyruvate | cytosol | 2.6.1.1, 2.6.1.42, 2.6.1.5, 2.6.1.57, 2.6.1.58, 2.6.1.9 | 760811.3.1553_21.peg or 760811.3.91_18.peg | -

Genes: 760811.3.1308_10.peg, 760811.3.1386_9.peg, 760811.3.1387_9.peg, SPAR70_RS12220, SPAR70_RS12225, SPAR70_RS10715, SPAR70_RS10725, 760811.3.1553_21.peg, 760811.3.91_18.peg, 760811.3.1381_13.peg, 760811.3.1383_6.peg, SPAR70_RS10720, 760811.3.1382_1.peg